Pathway: Purine metabolism - Candidatus Nanosynbacter sp. HMT-352
KEGG pathway nanh00230
Organism: Candidatus Nanosynbacter sp. HMT-352 (Prokaryotes > Bacteria > Bacteria incertae sedis > Nanosynbacter)
The steps and any description are KEGG's general ones. This genome's genes are matched to them by orthology.
Only part of this genome's gene assignments is listed here.
Class: Metabolism > Nucleotide metabolism

[Reactions]
Hypoxanthine => IMP. IMP + Diphosphate <=> Hypoxanthine + 5-Phospho-alpha-D-ribose 1-diphosphate (R01132, EC 2.4.2.8). Catalysed by hypoxanthine phosphoribosyltransferase: hpt (LR957_00760).
Xanthine => Xanthosine 5'-phosphate. Xanthosine 5'-phosphate + Diphosphate <=> Xanthine + 5-Phospho-alpha-D-ribose 1-diphosphate (R02142, EC 2.4.2.8). Catalysed by hypoxanthine phosphoribosyltransferase: hpt.
Carbamoyl phosphate => HCO3- + Ammonia. ATP + Ammonia + HCO3- <=> ADP + Carbamoyl phosphate + H2O (R00150, EC 2.7.2.2). Catalysed by carbamate kinase: arcC (LR957_03050).
Guanine => GMP. GMP + Diphosphate <=> Guanine + 5-Phospho-alpha-D-ribose 1-diphosphate (R01229, EC 2.4.2.8). Catalysed by hypoxanthine phosphoribosyltransferase: hpt.
GTP => Guanosine 3'-diphosphate 5'-triphosphate. ATP + GTP <=> AMP + Guanosine 3'-diphosphate 5'-triphosphate (R00429, EC 2.7.6.5). Catalysed by GTP diphosphokinase / guanosine-3',5'-bis(diphosphate) 3'-diphosphatase: LR957_02135.
Guanosine 3',5'-bis(diphosphate) <=> GDP. Guanosine 3',5'-bis(diphosphate) + H2O <=> GDP + Diphosphate (R00336, EC 3.1.7.2). Catalysed by GTP diphosphokinase / guanosine-3',5'-bis(diphosphate) 3'-diphosphatase: LR957_02135.
